Purine synthesis in Clostridium beijerinckii NCIMB 8052
Subsystem of AGORA2 Clostridium beijerinckii NCIMB 8052, a genome-scale metabolic model of Clostridium beijerinckii NCIMB 8052, version 2.01. It holds 11 reactions and 10 genes.

1. adenylsuccinate lyase, EC 4.3.2.2
   N6-(1,2-Dicarboxyethyl)-AMP <-> AMP + Fumarate  (cytosol)
   Genes: 290402.34.peg.1213
   Rhea 16856; KEGG R01083; MetaNetX MNXR95493

2. adenylosuccinate lyase, EC 4.3.2.2
   (S)-2-[5-Amino-1-(5-phospho-D-ribosyl)imidazole-4-carboxamido]succinate <-> 5-Amino-1-(5-Phospho-D-ribosyl)imidazole-4-carboxamide + Fumarate  (cytosol)
   Genes: 290402.34.peg.1213
   MetaNetX MNXR95494

3. Phosphoribosylaminoimidazolecarboxamide Formyltransferase, EC 2.1.2.3
   10-Formyltetrahydrofolate + 5-Amino-1-(5-Phospho-D-ribosyl)imidazole-4-carboxamide <-> 5-Formamido-1-(5-phospho-D-ribosyl)imidazole-4-carboxamide + 5,6,7,8-Tetrahydrofolate  (cytosol)
   Genes: 290402.41.1085_12.peg or 290402.41.3695_12.peg
   Rhea 22195; KEGG R04560; MetaNetX MNXR95639

4. IMP Cyclohydrolase, EC 2.1.2.3, 3.5.4.10
   H2O + IMP <-> 5-Formamido-1-(5-phospho-D-ribosyl)imidazole-4-carboxamide  (cytosol)
   Genes: 290402.41.1085_12.peg
   Rhea 18448; KEGG R01127; MetaNetX MNXR100783

5. Glutamine Phosphoribosyldiphosphate Amidotransferase, EC 2.4.2.14
   L-glutamine + H2O + 5-Phospho-alpha-D-ribose 1-diphosphate -> L-glutamate + Diphosphate + 5-Phospho-beta-D-ribosylamine  (cytosol)
   Genes: 290402.41.1082.peg
   Rhea 14908; KEGG R01072; MetaNetX MNXR100287

6. phosphoribosylglycinamide synthetase, EC 6.3.4.13
   ATP + Glycine + 5-Phospho-beta-D-ribosylamine -> ADP + N1-(5-Phospho-D-ribosyl)glycinamide + H+ + phosphate  (cytosol)
   Genes: 290402.41.1086.peg
   MetaNetX MNXR69784

7. phosphoribosylglycinamide formyltransferase, irreversible, EC 2.1.2.2
   10-Formyltetrahydrofolate + N1-(5-Phospho-D-ribosyl)glycinamide -> N2-Formyl-N1-(5-phospho-D-ribosyl)glycinamide + H+ + 5,6,7,8-Tetrahydrofolate  (cytosol)
   Genes: 290402.41.1084_3.peg
   MetaNetX MNXR2551

8. Phosphoribosylformylglycinamidine Synthase, EC 6.3.5.3
   ATP + N2-Formyl-N1-(5-phospho-D-ribosyl)glycinamide + L-glutamine + H2O -> ADP + 2-(Formamido)-N1-(5-phospho-D-ribosyl)acetamidine + L-glutamate + H+ + phosphate  (cytosol)
   Genes: 290402.41.1079_5_6.peg or 290402.41.1079_5_6.peg
   MetaNetX MNXR103165

9. phosphoribosylaminoimidazole synthase, EC 6.3.3.1
   ATP + 2-(Formamido)-N1-(5-phospho-D-ribosyl)acetamidine -> ADP + 5-amino-1-(5-phospho-D-ribosyl)imidazole + 2 H+ + phosphate  (cytosol)
   Genes: 290402.41.1083_8.peg
   MetaNetX MNXR103157

10. Phosphoribosylaminoimidazole carboxylase, EC 4.1.1.21
   5-amino-1-(5-phospho-D-ribosyl)imidazole + ATP + Bicarbonate -> 5-amino-1-(5-phospho-D-ribosyl)imidazole-4-carboxylate + ADP + H+ + phosphate  (cytosol)
   Genes: 290402.41.1080_22.peg
   MetaNetX MNXR79878

11. phosphoribosylaminoimidazolesuccinocarboxamide synthase, EC 6.3.2.6
   5-amino-1-(5-phospho-D-ribosyl)imidazole-4-carboxylate + L-aspartate + ATP -> (S)-2-[5-Amino-1-(5-phospho-D-ribosyl)imidazole-4-carboxamido]succinate + ADP + H+ + phosphate  (cytosol)
   Genes: 290402.41.1081_10.peg
   MetaNetX MNXR103158